One subsystem of AGORA2 Escherichia coli KTE225, a genome-scale metabolic model of Escherichia coli KTE225, version 2.01: 17 reactions and 38 genes.

reaction | equation | compartment | EC | gene rule | PMID
2-Hydroxy-3-oxoadipate glyoxylate-lyase (carboxylating) | 2-Hydroxy-3-oxoadipate + Carbon dioxide <-> 2-Oxoglutarate + glyoxylate + proton | cytosol | - | A17O_RS05640 | -
glyoxalate carboligase | 2 glyoxylate + proton -> 2-Hydroxy-3-oxopropanoate + Carbon dioxide | cytosol | 4.1.1.47 | WP_001309310.1 or A17O_RS15510 | -
hydroxypyruvate isomerase | 3-hydroxypyruvate <-> 2-Hydroxy-3-oxopropanoate | cytosol | 5.3.1.22 | WP_000943556.1 or A17O_RS15505 | -
tartronate semialdehyde reductase irreversible | 2-Hydroxy-3-oxopropanoate + proton + Nicotinamide adenine dinucleotide - reduced -> D-glycerate + Nicotinamide adenine dinucleotide | cytosol | - | (A17O_RS01290 or A17O_RS15500 or WP_001377077.1 or WP_000765839.1) or (A17O_RS15500 or A17O_RS01290 or WP_000765839.1 or WP_001377077.1) | -
Glycerate Kinase | ATP + D-glycerate -> D-Glycerate 2-phosphate + ADP + proton | cytosol | 2.7.1.165, 2.7.1.31 | A17O_RS09455 or WP_001302086.1 or A17O_RS04990 | -
tartronate semialdehyde reductase, NADP | 2-Hydroxy-3-oxopropanoate + proton + Nicotinamide adenine dinucleotide phosphate - reduced <-> D-glycerate + Nicotinamide adenine dinucleotide phosphate | cytosol | 1.1.1.60 | (A17O_RS01290 or A17O_RS15500 or WP_000765839.1 or WP_001377077.1) or (A17O_RS01290 or A17O_RS15500 or WP_001377077.1 or WP_000765839.1) | -
Glyoxylate Oxidase | glyoxylate + Water + Nicotinamide adenine dinucleotide -> 2 proton + Nicotinamide adenine dinucleotide - reduced + oxalate(2-) | cytosol | - | WP_016239012.1 or WP_001309845.1 or WP_001075682.1 or WP_000153502.1 | -
Glyoxylate synthase, reversible | Coenzyme A + proton + L-malate <-> Acetyl-CoA + glyoxylate + Water | cytosol | 2.3.3.9 | 1181771.3.782_44.peg | -
Formate Dehydrogenase | Formate + Nicotinamide adenine dinucleotide -> Carbon dioxide + Nicotinamide adenine dinucleotide - reduced | cytosol | 1.2.1.2 | A17O_RS10380 or (A17O_RS10395 or A17O_RS10390) or A17O_RS10385 or A17O_RS10245 or (A17O_RS20900 or A17O_RS20905) or A17O_RS20915 or A17O_RS20910 or A17O_RS20895 | -
Glycolaldehyde Dehydrogenase | glycolaldehyde + Water + Nicotinamide adenine dinucleotide -> glycolate + 2 proton + Nicotinamide adenine dinucleotide - reduced | cytosol | 1.2.1.21 | A17O_RS10690 | -
Glycoaldehyde:CO2 ligase | Carbon dioxide + glycolaldehyde -> proton + 3-hydroxypyruvate | cytosol | 4.1.1.40 | A17O_RS10210 or WP_000843779.1 | -
lacaldehyde reductase (S-propane-1,2-diol forming) | proton + (S)-lactaldehyde + Nicotinamide adenine dinucleotide - reduced <-> (S)-propane-1,2-diol + Nicotinamide adenine dinucleotide | cytosol | 1.1.1.77 | (A17O_RS03140 or WP_000013588.1) or (WP_000013588.1 or A17O_RS03140) | -
Phosphoglycolate Phosphatase | 2-phosphonatoglycolate(3-) + Water -> glycolate + hydrogenphosphate | cytosol | 3.1.3.18 | WP_001031720.1 or A17O_RS23670 | -
(R,R)-tartrate carboxy-lyase (D-glycerate-forming), irreversible | proton + L-tartrate -> Carbon dioxide + D-glycerate | cytosol | - | A17O_RS08645 and A17O_RS08645 | -
L(+)-tartrate dehydratase | L-tartrate -> Water + Oxaloacetate | cytosol | 4.2.1.32 | A17O_RS01585 or A17O_RS01590 | -
tartrate dehydrogenase | Nicotinamide adenine dinucleotide + L-tartrate <-> proton + Nicotinamide adenine dinucleotide - reduced + Oxaloglycolate | cytosol | 1.1.1.93 | (A17O_RS08645 and A17O_RS08645) or (A17O_RS08645 or WP_000978516.1) | -
meso-Tartaric acid:NAD+ oxidoreductase | Nicotinamide adenine dinucleotide + meso-Tartrate <-> proton + Nicotinamide adenine dinucleotide - reduced + Oxaloglycolate | cytosol | 1.1.1.93 | (A17O_RS08645 and A17O_RS08645) or (A17O_RS08645 or WP_000978516.1) | -

Subsystem: Glyoxylate and dicarboxylate metabolism